Gut microbiome atlas model msp_1046: Vitamin B6 metabolism
Organism: Clostridium tertium (metagenomic species pangenome msp_1046)
7 reactions.
The model file names no subsystems; reactions are grouped by the subsystem or pathway that their identifiers have in BiGG, VMH, KEGG or MetaCyc, so a group may be only a fragment of its pathway.

1. ATP:pyridoxal 5'-phosphotransferase (rxn00124), EC 2.7.1.35
   ATP + Pyridoxal → ADP + Pyridoxal phosphate  (cytosol)

2. ATP:pyridoxal 5'-phosphotransferase (rxn01396), EC 2.7.1.35
   ATP + Pyridoxol → ADP + Pyridoxine phosphate  (cytosol)

3. ATP:pyridoxal 5'-phosphotransferase (rxn01807), EC 2.7.1.35
   ATP + PM → ADP + Pyridoxamine phosphate  (cytosol)

4. O-Phospho-4-hydroxy-L-threonine:2-oxoglutarate aminotransferase (rxn03445), EC 2.6.1.52
   2-Oxoglutarate + 4-(Phosphonooxy)-threonine ⇌ L-Glutamate + 2-Oxo-3-hydroxy-4-phosphobutanoate  (cytosol)

5. O-Phospho-4-hydroxy-L-threonine phospho-lyase (adding water) (rxn03446), EC 4.2.3.1
   H2O + 4-(Phosphonooxy)-threonine → Phosphate + H+ + 4-Hydroxy-L-threonine  (cytosol)

6. NAD-dependent threonine 4-phosphate dehydrogenase (rxn03951), EC 1.1.1.262
   NAD + 4-(Phosphonooxy)-threonine ⇌ NADH + H+ + 2-Amino-3-oxo-4-phosphonooxybutyrate  (cytosol)

7. rxn05116
   H+ + 2-Amino-3-oxo-4-phosphonooxybutyrate → CO2 + 3-Amino-2-oxopropyl phosphate  (cytosol)